One subsystem of AGORA2 Bacteroides uniformis dnLKV2, a genome-scale metabolic model of Bacteroides uniformis dnLKV2, version 2.01: 14 reactions and 15 genes.

reaction | equation | compartment | EC | gene rule | PMID
3-Hydroxykynurenamine Decarboxy-Lyase | 3-hydroxy-L-kynurenine + H+ → 3-Hydroxykynurenamine + CO2 | cytosol | 1.1.1.59 | WP_016273364.1 | -
anthranilate synthase | chorismate + L-glutamine → anthranilate + L-glutamate + H+ + Pyruvate | cytosol | 4.1.3.27 | 1235787.3.3120_1.peg or 1235787.3.3121_2.peg | -
anthranilate phosphoribosyltransferase | anthranilate + 5-Phospho-alpha-D-ribose 1-diphosphate → Diphosphate + N-(5-Phospho-D-ribosyl)anthranilate | cytosol | 2.4.2.18 | 1235787.3.3122_5.peg | -
phosphoribosylanthranilate isomerase | N-(5-Phospho-D-ribosyl)anthranilate ⇌ 1-(2-Carboxyphenylamino)-1-deoxy-D-ribulose 5-phosphate | cytosol | 5.3.1.24 | 1235787.3.3124_6.peg | -
indole-3-glycerol-phosphate synthase | 1-(2-Carboxyphenylamino)-1-deoxy-D-ribulose 5-phosphate + H+ → C-(3-Indolyl)-glycerol 3-phosphate + CO2 + H2O | cytosol | 4.1.1.48 | 1235787.3.3123_9.peg | -
tryptophan synthase (indoleglycerol phosphate) | C-(3-Indolyl)-glycerol 3-phosphate + L-serine → Glyceraldehyde 3-phosphate + H2O + L-tryptophan | cytosol | 4.2.1.20 | 1235787.3.3119_11.peg or 1235787.3.3126_10.peg | -
(1S,2R)-1-C-(indol-3-yl)glycerol 3-phosphate | C-(3-Indolyl)-glycerol 3-phosphate ⇌ Glyceraldehyde 3-phosphate + Indole | cytosol | 4.2.1.20 | C801_RS14920 and C801_RS14950 | -
Tryptophanase (L-tryptophan) | H2O + L-tryptophan ⇌ Indole + Ammonium + Pyruvate | cytosol | 4.1.99.1 | - | -
tryptophan synthase (indole) | Indole + L-serine → H2O + L-tryptophan | cytosol | 4.2.1.122, 4.2.1.20 | C801_RS14920 and C801_RS14950 | -
anthranilate synthase 2 | chorismate + Ammonium → anthranilate + H2O + H+ + Pyruvate | cytosol | 4.1.3.27 | C801_RS14930 and C801_RS14925 | -
5-(2-Formylethyl)-4,6-dihydroxypicolinate: NADP+ Oxidoreductase | 5-(beta-Formylethyl)-4,6-dihydroxypicolinate + H2O + NADP+ ⇌ 5-(beta-Carboxyethyl)-4,6-dihydroxypicolinate + 2 H+ + NADPH | cytosol | - | C801_RS04235 or WP_016272495.1 | -
5-(2-Formylethyl)-4,6-dihydroxypicolinate: NAD+ Oxidoreductase | 5-(beta-Formylethyl)-4,6-dihydroxypicolinate + H2O + NAD+ ⇌ 5-(beta-Carboxyethyl)-4,6-dihydroxypicolinate + 2 H+ + NADH | cytosol | - | WP_016272495.1 or C801_RS04235 | -
3-Hydroxyanthranilate carboxylyase | 3-hydroxyanthranilate ⇌ 2-Aminophenol + CO2 | cytosol | - | WP_016273364.1 | -
Picolinic Acid Decarboxylase | cis,cis-2-amino-3-(3-oxoprop-1-enyl)but-2-enedioate + H+ → 2-aminomuconate 6-semialdehyde(1-) + CO2 | cytosol | 4.1.1.45 | WP_008662559.1 | -

Genes: WP_016273364.1, 1235787.3.3122_5.peg, 1235787.3.3120_1.peg, 1235787.3.3121_2.peg, C801_RS14930, C801_RS14925, C801_RS04235, WP_016272495.1, 1235787.3.3123_9.peg, WP_008662559.1, 1235787.3.3124_6.peg, 1235787.3.3119_11.peg, 1235787.3.3126_10.peg, C801_RS14920, C801_RS14950

Subsystem: Tryptophan metabolism